Vitamin A metabolism in Homo sapiens
Subsystem of blankName (saracardoso/Metabolic_Models), a genome-scale metabolic model of Homo sapiens. It holds 6 reactions and 7 genes.

1. Lecithin Retinol Acyltransferase
   PC-LD pool + retinol -> 2-lysolecithin pool + retinyl-ester  (cytosol)
   Genes: LRAT
   Evidence: PMID 14596594, 1503811, 15474300
   MetaNetX MNXR101235

2. Lecithin Retinol Acyltransferase (11-Cis), EC 1.14.14.1
   11-cis-retinol + PC-LD pool -> 2-lysolecithin pool + retinyl-ester  (cytosol)
   Evidence: PMID 1503811
   MetaNetX MNXR101236 Closed in the default model.

3. Lecithin Retinol Acyltransferase (9-Cis), EC 5.4.99.7
   9-cis-retinol + PC-LD pool -> 2-lysolecithin pool + Fatty Acid 9-Cis-Retinol  (cytosol)
   Evidence: PMID 1503811
   MetaNetX MNXR101238 Closed in the default model.

4. Retinol Dehydrogenase (9-Cis, NADPH), EC 1.1.1.105
   9-cis-retinol + NADP+ -> 9-cis-retinal + H+ + NADPH  (cytosol)
   Genes: RDH11 or RDH8 or RDH12 or RDH13 or SDR16C5 or RDH14
   Evidence: PMID 12226107, 12372410, 12435598, 1503811, 15258582, 15322982
   Rhea 54917, 54916; MetaNetX MNXR103442 Closed in the default model.

5. RE1906C, EC 2.5.1.18
   9-cis-retinal + H+ + NADPH + O2 -> 4-OH-retinal + H2O + NADP+  (cytosol)
   Evidence: PMID 9647871
   MetaNetX MNXR103569 Closed in the default model.

6. RE1905C, EC 2.5.1.18
   11-cis-retinal + H+ + NADPH + O2 -> 4-OH-9-cis-retinal + H2O + NADP+  (cytosol)
   Evidence: PMID 9647871
   MetaNetX MNXR103567 Closed in the default model.

Genes: LRAT, RDH11, RDH8, RDH12, RDH13, SDR16C5, RDH14